One subsystem of SRR9220536.asm1 (Gibbons-Lab/2021_microbiome_course_data), a genome-scale metabolic model of an organism or community that the file does not name: 22 reactions and 28 genes.
The model file names no subsystems; reactions are grouped by the subsystem or pathway that their identifiers have in BiGG, VMH, KEGG or MetaCyc, so a group may be only a fragment of its pathway.

- 2-Amino-4-hydroxy-6-(erythro-1,2,3-trihydroxypropyl)dihydropteridine triphosphate + 3 H2O → Dihydroneopterin + 2 H+ + 3 Phosphate in the cytosol. Alkaline phosphatase (Dihydroneopterin), encoded by k141_192_111.
- GTP + 3 H2O → 2 5 Diamino 6 hydroxy 4 5 phosphoribosylamino pyrimidine + Formate + 2 H+ + Diphosphate in the cytosol. GTP cyclohydrolase II, encoded by k141_155_37.
- ATP + GTP → AMP + Guanosine 3'-diphosphate 5'-triphosphate + H+ in the cytosol. ATP:GTP 3'-diphosphotransferase (EC 2.7.6.5), encoded by k141_120_7.
- 4-Amino-5-hydroxymethyl-2-methylpyrimidine + ATP → 4-Amino-2-methyl-5-phosphomethylpyrimidine + ADP + H+ in the cytosol. Hydroxymethylpyrimidine kinase (ATP), encoded by k141_70_34.
- 6-hydroxymethyl dihydropterin + ATP → 6-hydroxymethyl-dihydropterin pyrophosphate + AMP + H+ in the cytosol. 6-hydroxymethyl-dihydropterin pyrophosphokinase, encoded by k141_105_305.
- ATP + H+ + Lipoate → Lipoyl-AMP + Diphosphate in the cytosol. Lipoate-ATP adenylate transferase, encoded by k141_105_147.
- H2O + NMN → Phosphate + N Ribosylnicotinamide in the cytosol. Nicotinamide ribonucleotide phosphohydrolase, encoded by k141_172_111.
- Phosphate + N Ribosylnicotinamide ⇌ Nicotinamide + Alpha-D-Ribose 1-phosphate + H+ in the cytosol. Purine-nucleoside phosphorylase, encoded by k141_105_145.
- Nicotinate D-ribonucleoside + Phosphate ⇌ Nicotinate + Alpha-D-Ribose 1-phosphate + H+ in the cytosol. Nucleotide phosphatase, encoded by k141_105_145.
- Beta-Alanine + ATP + (R)-Pantoate → AMP + (R)-Pantothenate + Diphosphate + H+ in the cytosol. Pantothenate synthase, encoded by k141_105_297.
- D-4'-Phosphopantothenate + CTP + L-Cysteine → N-((R)-4-Phosphopantothenoyl)-L-cysteine + CMP + Diphosphate + H+ in the cytosol. Phosphopantothenate-cysteine ligase, encoded by k141_120_18.
- ATP + Pyridoxal → ADP + Pyridoxal 5'-phosphate + H+ in the cytosol. Pyridoxal kinase, encoded by k141_70_34.
- 4-(1-D-Ribitylamino)-5-aminouracil + 3,4-dihydroxy-2-butanone 4-phosphate → 6,7-Dimethyl-8-(1-D-ribityl)lumazine + 2 H2O + Phosphate in the cytosol. Riboflavin synthase, encoded by k141_192_79.
- Fe2+ + Staphyloferrin A ⇌ Iron bound extracellular staphyloferrin A in the extracellular space. Staphyloferrin A Mediated Iron Acquisition, encoded by k141_176_7 and k141_176_8 and k141_176_9.
- Fe2+ + Staphyloferrin B ⇌ Iron bound extracellular staphyloferrin B in the extracellular space. Staphyloferrin B Mediated Iron Acquisition, encoded by k141_176_7 and k141_176_8 and k141_176_9.
- 2 Superoxide anion + 2 H+ → Hydrogen peroxide + O2 in the cytosol. Superoxide dismutase, encoded by k141_172_37.
- Hydrogen peroxide + Reduced thioredoxin → 2 H2O + Oxidized thioredoxin in the cytosol. Hydrogen peroxide reductase (thioredoxin) (EC 1.11.1.15, 1.11.1.16), encoded by k141_176_25 or k141_177_65 or k141_65_100 or (k141_169_28 and k141_177_65) or (k141_169_28 and k141_189_14) or (k141_169_28 and k141_46_6) or (k141_176_25 and k141_177_65) or (k141_176_25 and k141_176_26 and k141_177_65) or (k141_176_25 and k141_176_26 and k141_46_6).
- ATP + L-Cysteine + 1-deoxy-D-xylulose 5-phosphate + L-Tyrosine → 4-Hydroxy-benzyl alcohol + 4-Methyl-5-(2-phosphoethyl)-thiazole + L-Alanine + AMP + CO2 + H2O + Diphosphate + H+ in the cytosol. Thiazole phosphate synthesis, encoded by k141_3_82.
- 2 S-Adenosyl-L-methionine + Uroporphyrinogen III → 2 S-Adenosyl-L-homocysteine + Dihydrosirohydrochlorin + H+ in the cytosol. Uroporphyrinogen methyltransferase, encoded by k141_52_183.
- GcvH N6-(lipoyl)lysine + Glycine + H+ → CO2 + S-Aminomethyldihydrolipoylprotein (gcvH) in the cytosol. Glycine-cleavage complex, encoded by k141_137_82 and k141_137_83.
- S-Aminomethyldihydrolipoylprotein (gcvH) + 5,6,7,8-Tetrahydrofolate → Dihydrolipolprotein (gcvH) + 5,10-Methylenetetrahydrofolate + Ammonium in the cytosol. Glycine cleavage complex, encoded by k141_137_81 and k141_137_82.
- Dihydrolipolprotein (gcvH) + NAD+ ⇌ GcvH N6-(lipoyl)lysine + H+ + NADH in the cytosol. Glycine-cleavage complex, encoded by k141_105_279 and k141_137_82.

Subsystem: Cofactor and Prosthetic Group Metabolism